DNA replication - Acetobacter pasteurianus IFO 3283-26
KEGG pathway apx03030
Organism: Acetobacter pasteurianus IFO 3283-26 (Prokaryotes > Bacteria > Alphaproteobacteria > Acetobacter)
Genes are placed on KEGG's reference pathway by orthology. The organism may not use every step.
Only part of this genome's gene assignments is listed here.
Class: Genetic Information Processing > Replication and repair

A complex network of interacting proteins and enzymes is required for DNA replication. Generally, DNA replication follows a multistep enzymatic pathway. At the DNA replication fork, a DNA helicase (DnaB or MCM complex) precedes the DNA synthetic machinery and unwinds the duplex parental DNA in cooperation with the SSB or RPA. On the leading strand, replication occurs continuously in a 5 to 3 direction, whereas on the lagging strand, DNA replication occurs discontinuously by synthesis and joining of short Okazaki fragments. In prokaryotes, the leading strand replication apparatus consists of a DNA polymerase (pol III core), a sliding clamp (beta), and a clamp loader (gamma delta complex). The DNA primase (DnaG) is needed to form RNA primers. Normally, during replication of the lagging-strand DNA template, an RNA primer is removed either by an RNase H or by the 5 to 3 exonuclease activity of DNA pol I, and the DNA ligase joins the Okazaki fragments. In eukaryotes, three DNA polymerases (alpha, delta, and epsilon) have been identified. DNA primase forms a permanent complex with DNA polymerase alpha. PCNA and RFC function as a clamp and a clamp loader. FEN 1 and RNase H1 remove the RNA from the Okazaki fragments and DNA ligase I joins the DNA.

Genes
* APA26_19090: DNA ligase [K01972; EC 6.5.1.2]
* dnaB (APA26_06910): DNA helicase DnaB [K02314; EC 5.6.2.3]
* APA26_09900: DNA primase [K02316; EC 2.7.7.101]
* APA26_21430: DNA polymerase I [K02335; EC 2.7.7.7]
* APA26_19490: DNA polymerase III alpha subunit [K02337; EC 2.7.7.7]
* APA26_12310: DNA polymerase III beta subunit [K02338; EC 2.7.7.7]
* holC (APA26_07220): DNA polymerase III chi subunit HolC [K02339; EC 2.7.7.7]
* APA26_25500: DNA polymerase III delta subunit [K02340; EC 2.7.7.7]
* dnaC (APA26_11460): DNA polymerase III delta prime subunit DnaC [K02341; EC 2.7.7.7]
* APA26_08710: DNA polymerase III exonuclease epsilon subunit [K02342; EC 2.7.7.7]
* APA26_20310: DNA polymerase III exonuclease epsilon subunit like protein [K02342; EC 2.7.7.7]
* APA26_00520: DNA polymerase III gamma/tau subunit [K02343; EC 2.7.7.7]
* ssb (APA26_25720): single-strand DNA-binding protein [K03111]
* APA26_19750: ribonuclease H [K03469; EC 3.1.26.4]
* APA26_09680: ribonuclease HII [K03470; EC 3.1.26.4]
